bin86.mdl (vicru93/Community-scale-metabolic-modelling-in-AD): Methane metabolism
Organism: an organism or community that the file does not name
9 reactions and 12 genes.
The model file names no subsystems; reactions are grouped by the subsystem or pathway that their identifiers have in BiGG, VMH, KEGG or MetaCyc, so a group may be only a fragment of its pathway.

- 7,8-didemethyl-8-hydroxy-5-deazariboflavin + lactyl-(2)-diphospho-(5')-guanosine → H+ + GMP + 10-[(2S,3S,4R)-5-{[(1S)-1-carboxylatoethyl phosphonato]oxy}-2,3,4-trihydroxypentyl]-8-hydroxy- 2,4-dioxo-2H,3H,4H,10H-pyrimido[4,5-b]quinolin-3-ide in the cytosol. (2S)-lactyl-2-diphospho-5'-guanosine:7,8-didemethyl-8-hydroxy-5-deazariboflavin lactylphosphotransferase (EC 2.7.8.28), encoded by bin86.fa_assembly.RAST.CDS.310_mRNA and bin86.fa_assembly.RAST.CDS.310.
- L-Glutamate + GTP + 10-[(2S,3S,4R)-5-{[(1S)-1-carboxylatoethyl phosphonato]oxy}-2,3,4-trihydroxypentyl]-8-hydroxy- 2,4-dioxo-2H,3H,4H,10H-pyrimido[4,5-b]quinolin-3-ide → Phosphate + GDP + H+ + Coenzyme F420-1 in the cytosol. L-glutamate:coenzyme F420-0 ligase (GDP-forming) (EC 6.3.2.31), encoded by bin86.fa_assembly.RAST.CDS.311.
- L-Glutamate + GTP + Coenzyme F420-1 → Phosphate + GDP + H+ + Coenzyme F420 in the cytosol. L-glutamate:coenzyme F420-1 ligase (GDP-forming) (EC 6.3.2.34), encoded by bin86.fa_assembly.RAST.CDS.311.
- NAD + Methanol → NADH + Formaldehyde + H+ in the cytosol. methanol:NAD+ oxidoreductase (EC 1.1.1.244), no gene assigned.
- GSH + Formaldehyde ⇌ S-(Hydroxymethyl)glutathione in the cytosol. S-(hydroxymethyl)glutathione synthase (EC 4.4.1.22), no gene assigned.
- (CH3)2NH + Formaldehyde → (CH3)3NO + H+ in the cytosol. Trimethylamine-N-oxide formaldehyde-lyase (EC 4.1.2.32), no gene assigned.
- ATP + D-fructose-6-phosphate → ADP + H+ + D-fructose-1,6-bisphosphate in the cytosol. ATP:D-fructose-6-phosphate 1-phosphotransferase (EC 2.7.1.11), encoded by bin86.fa_assembly.RAST.CDS.266_mRNA and bin86.fa_assembly.RAST.CDS.266 and bin86.fa_assembly.RAST.CDS.1472_mRNA and bin86.fa_assembly.RAST.CDS.1341_mRNA and bin86.fa_assembly.RAST.CDS.1472 and bin86.fa_assembly.RAST.CDS.1341.
- H2O + D-fructose-1,6-bisphosphate → Phosphate + D-fructose-6-phosphate in the cytosol. D-Fructose-1,6-bisphosphate 1-phosphohydrolase (EC 3.1.3.11), encoded by bin86.fa_assembly.RAST.CDS.1972.
- D-fructose-1,6-bisphosphate ⇌ Glycerone-phosphate + Glyceraldehyde3-phosphate in the cytosol. D-fructose-1,6-bisphosphate D-glyceraldehyde-3-phosphate-lyase (glycerone-phosphate-forming) (EC 4.1.2.13), encoded by bin86.fa_assembly.RAST.CDS.1568_mRNA and bin86.fa_assembly.RAST.CDS.1568.